NP_bin_29_pep (JianfengLiu1/Biohydrogen_GEMs_iMeta), a genome-scale metabolic model of an organism or community that the file does not name: subsystems with one or two reactions
The model file names no subsystems; reactions are grouped by the subsystem or pathway that their identifiers have in BiGG, VMH, KEGG or MetaCyc, so a group may be only a fragment of its pathway.

Urea cycle and metabolism of amino groups
1. 4-Aminobutyraldehyde:NAD+ oxidoreductase, EC 1.2.1.3
   4-Aminobutanal + H2O + NADP+ <-> 4-Aminobutanoate + 2 H+ + NADPH  (cytosol)

Alanine, aspartate and glutamate metabolism
1. A4PA
   4-Aminobutanoate + Pyruvate -> L-Alanine + Succinic semialdehyde  (cytosol)
2. Serine-pyruvate aminotransferase, EC 2.6.1.51
   Pyruvate + L-Serine -> L-Alanine + Hydroxypyruvate  (cytosol)
   Genes: NP_bin_29_GM000375

Riboflavin metabolism
1. Acid phosphatase (FMN), EC 3.1.3.102, 3.1.3.2
   FMN C17H19N4O9P + H2O -> Phosphate + Riboflavin C17H20N4O6  (cytosol)
   Genes: NP_bin_29_GM000420

Vitamins and Cofactor Biosynthesis
1. Acyl Carrier Protein Synthase, EC 3.6.1.-
   CoA + H2O -> 2 H+ + Pantetheine 4'-phosphate + Adenosine 3',5'-bisphosphate  (cytosol)

Alternate Carbon, Butanediol Metabolism
1. Acetoin dehydrogenase
   R Acetoin + CoA + NAD+ -> Acetaldehyde + Acetyl-CoA + H+ + NADH  (cytosol)
   Genes: NP_bin_29_GM000956 or NP_bin_29_GM001130

Nucleotides and nucleic acids
1. Deoxycytidine kinase, EC 2.7.1.145, 2.7.1.213, 2.7.1.74
   ATP + Deoxycytidine -> ADP + DCMP + H+  (cytosol)
   Genes: NP_bin_29_GM000255

Alanine and Aspartate Metabolism
1. Alanine racemase, EC 5.1.1.1
   L-Alanine <-> D-Alanine  (cytosol)
   Genes: NP_bin_29_GM001340 or NP_bin_29_GM001360
2. E L-alanine-alpha-keto acid aminotransferase, EC 2.6.1.12
   L-Alanine + Oxaloacetate <-> L-Aspartate + Pyruvate  (cytosol)
   Genes: NP_bin_29_GM000375

Sulfur metabolism
1. Aminoacetaldehyde oxidation
   Aminoacetaldehyde + H2O + NAD+ <-> Glycine + 2 H+ + NADH  (cytosol)
2. Metanesulfonate reductase  NADPH2, EC 1.8.2.2
   Methanethiol + 3 H2O + 3 NADP+ <-> 4 H+ + Methanesulfonate + 3 NADPH  (cytosol)

Cell Envelope Biosynthesis, Cellulose Metabolism
1. Beta glucosidase  periplasmic
   Cellobiose + H2O -> 2 D-Glucose  (periplasm)
   Genes: NP_bin_29_GM001597

Aromatic Compound degradation
1. Benzoylsuccinyl-CoA thiolase
   CoA + 4 H+ + O-Succinylbenzoyl-CoA <-> Benzoyl-CoA + Succinyl-CoA  (cytosol)
2. Succinyl:benzoate CoA transferase
   Benzoate + 4 H+ + Succinyl-CoA <-> Benzoyl-CoA + Succinate  (cytosol)

Lysine degradation
1. BUTCT2
   Acetoacetate + Butanoyl-CoA -> Acetoacetyl-CoA + Butyrate (n-C4:0)  (cytosol)
   Genes: NP_bin_29_GM001372 and NP_bin_29_GM001373

Redox Metabolism
1. CMCBTFL
   Carboxymycobactin T (R=8 carbon, final carbon is carboxyl group) [cytosol] + Iron (Fe3+) [extracellular space] -> Iron(III) chelated carboxymycobactin T (R=8 carbon, final carbon is carboxyl group) [cytosol]
   Genes: NP_bin_29_GM001570
2. CMCBTFU
   Iron(III) chelated carboxymycobactin T (R=8 carbon, final carbon is carboxyl group) -> Carboxymycobactin T (R=8 carbon, final carbon is carboxyl group) + Iron (Fe3+) + H+  (cytosol)
   Genes: NP_bin_29_GM001570

Glycerolipid metabolism
1. Dihydroxyacetone kinase, EC 2.7.1.29
   ATP + Dihydroxyacetone -> ADP + Dihydroxyacetone phosphate + H+  (cytosol)
   Genes: NP_bin_29_GM000096

Alternate Carbon and Nitrogen source, D Amino acids Metabolism
1. Methionine racemase
   L-Methionine <-> D-Methionine  (cytosol)

Lipids
1. 3 hydroxyacyl CoA dehydrogenase  acetoacetyl CoA, EC 1.1.1.35
   Acetoacetyl-CoA + H+ + NADH <-> S 3 Hydroxybutyryl CoA + NAD+  (cytosol)
   Genes: NP_bin_29_GM001376
2. 3 hydroxyacyl CoA dehydratase  3 hydroxybutanoyl CoA, EC 4.2.1.150, 4.2.1.17, 4.2.1.55
   S 3 Hydroxybutyryl CoA <-> Crotonoyl-CoA + H2O  (cytosol)

Methane metabolism
1. Formate dehydrogenase, EC 1.2.1.2
   Formate + NAD+ -> CO2 + NADH  (cytosol)
   Genes: NP_bin_29_GM000751

Iron uptake and metabolism
1. Ferripyoverdine complex formation  P putida KT2440 specific
   Iron (Fe3+) + Pyoverdine P putida specific <-> Ferrypyoverdine P putida KT2440 specific  (extracellular space)
   Genes: none (spontaneous)
2. Mycobactin Fe loading reaction  spontaneous
   Iron (Fe3+) + Mycobactin T -> Iron III chelated mycobactin T  (extracellular space)
   Genes: none (spontaneous)

Cholesterol metabolism
1. Farnesyltranstransferase, EC 2.5.1.29
   Farnesyl diphosphate + Isopentenyl diphosphate -> Geranylgeranyl diphosphate + Diphosphate  (cytosol)
   Genes: NP_bin_29_GM001497

Glycine, serine and threonine metabolism
1. Glycine-cleavage complex, EC 1.4.4.2
   Glycine + H+ + Lipoylprotein S2X -> S Aminomethyldihydrolipoylprotein CH6NS2X + CO2  (cytosol)
   Genes: NP_bin_29_GM000408 or NP_bin_29_GM000409
2. 2-Oxobutanoate dehydrogenase, cytosolic
   2-Oxobutanoate + CoA + NAD+ -> CO2 + NADH + Propanoyl-CoA  (cytosol)
   Genes: NP_bin_29_GM000493

One carbon pool by folate
1. Glycine cleavage complex, EC 2.1.2.10
   S Aminomethyldihydrolipoylprotein CH6NS2X + 5,6,7,8-Tetrahydrofolate -> Dihydrolipolprotein H2S2X + 5,10-Methylenetetrahydrofolate + Ammonium  (cytosol)
   Genes: NP_bin_29_GM000407 or NP_bin_29_GM000409

Nitrogen metabolism
1. Glutamate dehydrogenase (NAD), EC 1.4.1.2, 1.4.1.3, 1.4.1.4
   L-Glutamate + H2O + NAD+ <-> 2-Oxoglutarate + 2 H+ + NADH + Ammonia  (cytosol)
   Genes: NP_bin_29_GM000466

Glucan Metabolism
1. Glucan hydrolysis by beta-1,4- and beta-1,3 glucosidase
   Beta-1,3/1,4-glucan (Barley, n=4, Glc beta1->3,4 Glc) + 3 H2O -> 4 D-Glucose  (cytosol)
   Genes: NP_bin_29_GM001555 or NP_bin_29_GM001597
2. Glucan hydrolysis by beta-1,4- and beta-1,3 glucosidase
   Beta-1,3/1,4-glucan (Barley, n=6, Glc beta1->3,4 Glc) + 5 H2O -> 6 D-Glucose  (cytosol)
   Genes: NP_bin_29_GM001555 or NP_bin_29_GM001597

Lipid Metabolism
1. Glycerate kinase
   ATP + (R)-Glycerate -> 3-Phospho-D-glycerate + ADP + H+  (cytosol)
2. Glycerol kinase (reversible)
   ATP + Glycerol -> ADP + Glycerol 3-phosphate + H+  (cytosol)
   Genes: NP_bin_29_GM000373

Hydrogen production
1. Bidirectional [NiFe] Hydrogenase, EC 1.12.1.3, 1.12.1.5
   H+ + NADPH <-> Hydrogen + NADP+  (cytosol)
   Genes: NP_bin_29_GM000750

Glyoxylate and dicarboxylate metabolism
1. (3R)-3-Hydroxybutanoyl-CoA hydro-lyase, EC 4.2.1.55
   (R)-3-Hydroxybutyryl-CoA <-> Crotonoyl-CoA + H2O  (cytosol)
   Genes: NP_bin_29_GM001377

Teichoic acid biosynthesis
1. Trans-hexaprenyltranstransferase, EC 2.5.1.-
   All trans Hexaprenyl diphosphate + Isopentenyl diphosphate -> All-trans-Heptaprenyl diphosphate + Diphosphate  (cytosol)

Fatty acid synthesis
1. B-ketoacyl synthetase (n-C18:1)
   Acetyl-CoA + 22 H+ + 8 Malonyl CoA + 15 NADPH -> 8 CO2 + 9 CoA + 7 H2O + 15 NADP+ + Octadecenoate (n-C18:1)  (cytosol)
   Genes: NP_bin_29_GM000845
2. B-ketoacyl synthetase (n-C16:1)
   Acetyl-CoA + 19 H+ + 7 Malonyl CoA + 13 NADPH -> 7 CO2 + 8 CoA + 6 H2O + Hexadecenoate (n-C16:1) + 13 NADP+  (cytosol)
   Genes: NP_bin_29_GM000845

Carbohydrates and related molecules
1. Alpha N arabinofuranosidase
   Alpha L Arabinan + 3 H2O -> 3 L-Arabinose  (extracellular space)
   Genes: NP_bin_29_GM001456
2. B phosphoglucomutase, EC 5.4.2.6
   Beta D glucose 6 phosphate <-> Beta D Glucose 1 phosphate  (cytosol)
   Genes: NP_bin_29_GM000149

Laminarine Metabolism
1. Laminaribiase
   H2O + Laminaribiose -> 2 D-Glucose  (cytosol)
   Genes: NP_bin_29_GM001555 or NP_bin_29_GM001597

Alternate Carbon
1. Manose epimerase
   D-Mannose <-> D-Glucose  (cytosol)

Photosynthesis
1. Mehler reaction, EC 1.6.3.2
   H+ + NADPH + 0.5 O2 -> H2O + NADP+  (cytosol)
   Genes: NP_bin_29_GM000464

Methylglyoxal Metabolism
1. Methylglyoxal synthase, EC 4.2.3.3
   Dihydroxyacetone phosphate -> Methylglyoxal + Phosphate  (cytosol)
   Genes: NP_bin_29_GM001123 (can also be spontaneous)

Oxidoreduction of electron transfer metabolites
1. NADH dehydrogenase (ubiquinone-8 & 3.5 protons), EC 1.6.5.3
   4.5 H+ [cytosol] + NADH [cytosol] + Ubiquinone-8 [cytosol] -> 3.5 H+ [extracellular space] + NAD+ [cytosol] + Ubiquinol-8 [cytosol]
   Genes: NP_bin_29_GM000389 and NP_bin_29_GM000390

Other
1. Ammomnium proton dissociation
   H+ + Ammonia <-> Ammonium  (cytosol)
   Genes: none (spontaneous)

NAD Metabolism
1. Nicotinamide ribonucleotide phosphohydrolase, EC 3.1.3.-, 3.1.3.5
   H2O + NMN -> Phosphate + N Ribosylnicotinamide  (cytosol)
   Genes: NP_bin_29_GM000420 or NP_bin_29_GM000758
2. 5'-nucleotidase, EC 3.1.3.-, 3.1.3.5
   H2O + Nicotinate D-ribonucleotide -> Nicotinate D-ribonucleoside + Phosphate  (cytosol)
   Genes: NP_bin_29_GM000420 or NP_bin_29_GM000758

Biomass and maintenance functions
1. Nucleoside-triphosphatase (ATP), EC 3.6.1.15, 3.6.1.3, 3.6.1.5, 3.6.1.8, 3.6.3.1, 3.6.3.10, 3.6.3.11, 3.6.3.12, 3.6.3.14, 3.6.3.15, 3.6.3.16, 3.6.3.17, 3.6.3.18, 3.6.3.19, 3.6.3.2, 3.6.3.20, 3.6.3.21, 3.6.3.22, 3.6.3.23, 3.6.3.24, 3.6.3.25, 3.6.3.26, 3.6.3.27, 3.6.3.28, 3.6.3.29, 3.6.3.3, 3.6.3.30, 3.6.3.31, 3.6.3.32, 3.6.3.33, 3.6.3.34, 3.6.3.35, 3.6.3.36, 3.6.3.37, 3.6.3.38, 3.6.3.39, 3.6.3.4, 3.6.3.40, 3.6.3.41, 3.6.3.42, 3.6.3.43, 3.6.3.44, 3.6.3.46, 3.6.3.47, 3.6.3.48, 3.6.3.49, 3.6.3.5, 3.6.3.50, 3.6.3.51, 3.6.3.52, 3.6.3.53, 3.6.3.54, 3.6.3.6, 3.6.3.7, 3.6.3.8, 3.6.3.9, 3.6.4.1, 3.6.4.10, 3.6.4.11, 3.6.4.12, 3.6.4.13, 3.6.4.2, 3.6.4.3, 3.6.4.4, 3.6.4.5, 3.6.4.6, 3.6.4.7, 3.6.4.8, 3.6.4.9
   ATP + H2O -> ADP + H+ + Phosphate  (cytosol)
   Genes: NP_bin_29_GM000418 or NP_bin_29_GM001637
2. ATP maintenance requirement, EC 3.6.1.15, 3.6.1.3, 3.6.1.5
   ATP + H2O -> ADP + H+ + Phosphate  (cytosol)

Ubiquinone and other terpenoid-quinone biosynthesis
1. R05611
   All-trans-Heptaprenyl diphosphate + Isopentenyl diphosphate -> All-trans-Octaprenyl diphosphate + Diphosphate  (cytosol)

Gluconeogenesis
1. Pyruvate dehydrogenase (lipoamide), EC 1.2.4.1
   H+ + Lipoamide + Pyruvate -> S-Acetyldihydrolipoamide + CO2  (cytosol)
2. Pyruvate dehydrogenase (dihydrolipoamide) reversible, EC 2.3.1.12, 2.3.1.168
   S-Acetyldihydrolipoamide + CoA <-> Acetyl-CoA + Dihydrolipoamide  (cytosol)
   Genes: NP_bin_29_GM000493

TCA cycle
1. Pyruvate dehydrogenase (dihydrolipoamide dehydrogenase) reversible, EC 1.8.1.4
   Dihydrolipoamide + NAD+ -> H+ + Lipoamide + NADH  (cytosol)
   Genes: NP_bin_29_GM000494

Translation
1. Pseudouridylate synthase
   Alpha-D-Ribose 5-phosphate + Uracil -> H2O + Pseudouridine 5 phosphate  (cytosol)
   Genes: NP_bin_29_GM000681

Raffinose Metabolism
1. Raffinose hydrolyzing enzyme, EC 3.2.1.26
   H2O + Raffinose -> D-Fructose + Melibiose  (cytosol)
   Genes: NP_bin_29_GM000437

ROS Detoxification
1. Superoxide dismutase, EC 1.15.1.1
   2 H+ + 2 Superoxide anion -> Hydrogen peroxide + O2  (cytosol)
   Genes: NP_bin_29_GM000003 or NP_bin_29_GM001305

Glycogen and sucrose metabolism
1. Sucrose phosphate synthase, EC 2.4.1.14
   D-Fructose 6-phosphate + UDPglucose -> H+ + Sucrose 6-phosphate + UDP  (cytosol)

MAL transport
1. SUCMALt
   L-Malate [cytosol] + Succinate [extracellular space] <-> L-Malate [extracellular space] + Succinate [cytosol]

PEP-dependent transporter
1. TGTpts
   Phosphoenolpyruvate [cytosol] + Tagatose [extracellular space] -> Pyruvate [cytosol] + D-Tagatose 6-phosphate [cytosol]

Folate biosynthesis
1. 5,6,7,8-Tetrahydrofolate:NAD+ oxidoreductase, EC 1.5.1.3
   Folate + 2 H+ + 2 NADH -> 2 NAD+ + 5,6,7,8-Tetrahydrofolate  (cytosol)

Thiamine metabolism
1. Thiamine diphosphokinase, EC 2.7.6.2
   ATP + Thiamin -> AMP + H+ + Thiamine diphosphate  (cytosol)
   Genes: NP_bin_29_GM001258 or NP_bin_29_GM001441

Tyrosine, Tryptophan, and Phenylalanine Metabolism
1. Tryptophanase (L-tryptophan), EC 4.1.99.1
   H2O + L-Tryptophan <-> Indole + Ammonium + Pyruvate  (cytosol)
   Genes: NP_bin_29_GM000540 or NP_bin_29_GM000686

Aminosugar metabolism
1. UDP-N-acetylglucosamine 4-epimerase, EC 5.1.3.2, 5.1.3.7
   UDP-N-acetyl-D-glucosamine <-> UDP-N-acetyl-D-galactosamine  (cytosol)

Cell Wall/Membrane/Envelope Metabolism
1. UDP-N-acetylglucosamine diphosphorylase
   N-Acetyl-D-glucosamine 1-phosphate + UTP + H+ -> Diphosphate + UDP-N-acetyl-D-glucosamine  (cytosol)
   Genes: NP_bin_29_GM000868
2. UDP-N-acetylglucosamine 1-carboxyvinyltransferase
   Phosphoenolpyruvate + UDP-N-acetyl-D-glucosamine -> Phosphate + UDP-N-acetyl-3-O-(1-carboxyvinyl)-D-glucosamine  (cytosol)
   Genes: NP_bin_29_GM000952

Amino sugar and nucleotide sugar metabolism
1. UAGHD
   H+ + NADH + UDP-N-acetyl-3-O-(1-carboxyvinyl)-D-glucosamine -> NAD+ + UDP-N-acetylmuramate  (cytosol)
   Genes: NP_bin_29_GM000316

Channel-type facilitator
1. Cation Diffusion Facilitator (Cdf) Tcdb:2.A.4.2.3
   Zinc [extracellular space] -> Zinc [cytosol]
   Genes: NP_bin_29_GM000976